Cofactor and Prosthetic Group Metabolism in an organism or community that the file does not name
Subsystem of test_model (AzizBenA/iABA974_SoF1_GEM), a genome-scale metabolic model of an organism or community that the file does not name. It holds 6 reactions and 8 genes.
The model file names no subsystems; reactions are grouped by the subsystem or pathway that their identifiers have in BiGG, VMH, KEGG or MetaCyc, so a group may be only a fragment of its pathway.

reaction | equation | compartment | EC | gene rule | PMID
THIORDXi: Hydrogen peroxide reductase (thioredoxin) | Hydrogen peroxide + Reduced thioredoxin → 2 H2O + Oxidized thioredoxin | cytosol | 1.11.1.15, 1.11.1.16 | AAFOLC_06665 or AAFOLC_06860 or AAFOLC_18240 or (AAFOLC_05110 and AAFOLC_17310) or (AAFOLC_06665 and AAFOLC_06860) or (AAFOLC_06860 and AAFOLC_17310) or (AAFOLC_17310 and AAFOLC_18240) | -
GCCa_1: Glycine-cleavage complex | GcvH N6-(lipoyl)lysine + Glycine + H+ → CO2 + S-Aminomethyldihydrolipoylprotein (gcvH) | cytosol | - | AAFOLC_02455 and AAFOLC_02470 | -
GCCb_1: Glycine cleavage complex | S-Aminomethyldihydrolipoylprotein (gcvH) + 5,6,7,8-Tetrahydrofolate → Dihydrolipolprotein (gcvH) + 5,10-Methylenetetrahydrofolate + Ammonium | cytosol | - | AAFOLC_02455 | -
GCCc_1: Glycine-cleavage complex | Dihydrolipolprotein (gcvH) + Nicotinamide adenine dinucleotide ⇌ GcvH N6-(lipoyl)lysine + H+ + Nicotinamide adenine dinucleotide - reduced | cytosol | - | AAFOLC_02455 | -
GCVHADPr: GcvH-L complex ADP ribosylation | N-Lipoyl gcvh-L protein + Nicotinamide adenine dinucleotide → N-Lipoyl ADP-ribose gcvh-L protein + Nicotinamide | cytosol | - | - | -
GCVHRADPr: GcvH-L complex reverse ADP ribosylation | N-Lipoyl ADP-ribose gcvh-L protein + H2O → ADPribose + N-Lipoyl gcvh-L protein + H+ | cytosol | - | AAFOLC_03355 | -

Genes: AAFOLC_02455, AAFOLC_02470, AAFOLC_03355, AAFOLC_06665, AAFOLC_06860, AAFOLC_18240, AAFOLC_05110, AAFOLC_17310